Generated by homology with MetaCyc database (JunGeng/Microbiota-D3): pyrimidine deoxyribonucleotide phosphorylation
Organism: Bacteroides caccae
3 reactions and 3 genes.

reaction | equation | compartment | EC | gene rule | PMID
dTDP kinase | ATP + dTDP → ADP + dTTP | system | 2.7.4.6 | WP_005679201.1 or WP_005679368.1 | -
dCMP kinase | ATP + dCMP → ADP + dCDP | system | 2.7.4.25, 2.7.4.14, 2.7.4.13 | WP_005678874.1 | -
dCDP kinase | ATP + dCDP → ADP + dCTP | system | 2.7.4.6 | WP_005679201.1 or WP_005679368.1 | -